# Metabolic pathways - Kosakonia oryzae (part 8 of 10)
KEGG pathway kor01100
Organism: Kosakonia oryzae (Prokaryotes > Bacteria > Enterobacteria > Kosakonia)
Genes are placed on KEGG's reference pathway by orthology. The organism may not use every step.

## Further reactions
  dAMP <=> Deoxyadenosine. dAMP + H2O <=> Deoxyadenosine + Orthophosphate (R02088, EC 3.1.3.5, 3.1.3.89). Catalysed by 5'-nucleotidase: AWR26_17745; 5'/3'-nucleotidase: surE; 5'-deoxynucleotidase: yfbR; 5'-nucleotidase / UDP-sugar diphosphatase: AWR26_18960.
  Deoxyadenosine <=> Deoxyinosine. Deoxyadenosine + H2O <=> Deoxyinosine + Ammonia (R02556, EC 3.5.4.4). Catalysed by adenosine deaminase: add.
  Deoxyadenosine <=> Adenine. Deoxyadenosine + Orthophosphate <=> Adenine + 2-Deoxy-D-ribose 1-phosphate (R02557, EC 2.4.2.1). Catalysed by purine-nucleoside phosphorylase: deoD.
  ATP <=> dATP. ATP + Formate <=> dATP + CO2 + H2O (R11634, EC 1.1.98.6). Catalysed by ribonucleoside-triphosphate reductase (formate): nrdD.
  Methanesulfonic acid <=> Sulfite. Methanesulfonic acid + Reduced FMN + Oxygen <=> FMN + Sulfite + H2O + Formaldehyde (R10206, EC 1.14.14.34, 1.14.14.5). Catalysed by FMN reductase: ssuE (AWR26_16300); alkanesulfonate monooxygenase: ssuD (AWR26_16310).
  Dimethyl sulfide <=> Dimethyl sulfoxide. Dimethyl sulfide + Menaquinone + H2O <=> Dimethyl sulfoxide + Menaquinol (R09501, EC 1.8.5.3). Catalysed by anaerobic dimethyl sulfoxide reductase subunit B: dmsB (AWR26_13690).
  L-Methionine <=> L-Methionine S-oxide. L-Methionine + Thioredoxin disulfide + H2O <=> L-Methionine S-oxide + Thioredoxin (R02025, EC 1.8.4.14). Catalysed by L-methionine (R)-S-oxide reductase: AWR26_10520.
  Cob(I)yrinate a,c diamide <=> Adenosyl cobyrinate a,c diamide. Cob(I)yrinate a,c diamide + ATP <=> Adenosyl cobyrinate a,c diamide + Triphosphate (R05220, EC 2.5.1.17). Catalysed by cob(I)alamin adenosyltransferase: cobO.
  1-(5'-Phosphoribosyl)-5-amino-4-imidazolecarboxamide <=> 5-Amino-4-imidazolecarboxyamide. 1-(5'-Phosphoribosyl)-5-amino-4-imidazolecarboxamide + Diphosphate <=> 5-Amino-4-imidazolecarboxyamide + 5-Phospho-alpha-D-ribose 1-diphosphate (R04378, EC 2.4.2.7). Catalysed by adenine phosphoribosyltransferase: apt.
  IMP <=> Inosine. ATP + Inosine <=> ADP + IMP (R01131, EC 2.7.1.73). Catalysed by inosine kinase: AWR26_18975.
  Hypoxanthine <=> Deoxyinosine. Deoxyinosine + Orthophosphate <=> Hypoxanthine + 2-Deoxy-D-ribose 1-phosphate (R02748, EC 2.4.2.1). Catalysed by purine-nucleoside phosphorylase: deoD.
  IMP <=> Hypoxanthine. IMP + Diphosphate <=> Hypoxanthine + 5-Phospho-alpha-D-ribose 1-diphosphate (R01132, EC 2.4.2.8). Catalysed by hypoxanthine phosphoribosyltransferase: hpt.
  IMP <=> GMP. IMP + Ammonia + NADP+ <=> GMP + NADPH + H+ (R01134, EC 1.7.1.7). Catalysed by GMP reductase: AWR26_20960.
  Dimethylallyl diphosphate <=> tRNA containing 6-isopentenyladenosine. Dimethylallyl diphosphate + tRNA adenine <=> Diphosphate + tRNA containing 6-isopentenyladenosine (R01122, EC 2.5.1.75). Catalysed by tRNA dimethylallyltransferase: miaA (AWR26_22905).
  3-Methyl-2-oxobutanoic acid <=> L-Valine. L-Valine + Pyruvate <=> 3-Methyl-2-oxobutanoic acid + L-Alanine (R01215, EC 2.6.1.66). Catalysed by valine--pyruvate aminotransferase: avtA (AWR26_00700); alanine-synthesizing transaminase: AWR26_08065.
  2-Oxobutanoate <=> Propanoyl-CoA. 2-Oxobutanoate + CoA <=> Propanoyl-CoA + Formate (R06987, EC 2.3.1.54). Catalysed by formate C-acetyltransferase: pflB.
  alpha-D-Glucose <=> D-Fructose (R00878, EC 5.3.1.5). Catalysed by xylose isomerase: xylA (AWR26_00735).
  D-Fructose <=> D-Fructose 6-phosphate. ATP + D-Fructose <=> ADP + D-Fructose 6-phosphate (R00760, EC 2.7.1.4). Catalysed by fructokinase: AWR26_04895, AWR26_05510, AWR26_05765, mak (AWR26_19580).
  D-Fructose 1-phosphate <=> Glycerone phosphate. D-Fructose 1-phosphate <=> Glycerone phosphate + D-Glyceraldehyde (R02568, EC 4.1.2.13). Catalysed by fructose-bisphosphate aldolase, class II: fbaA, AWR26_05500, AWR26_05505, AWR26_23350; fructose-bisphosphate aldolase, class I: fbaB.
  D-Fructose 1-phosphate <=> D-Fructose 1,6-bisphosphate. ATP + D-Fructose 1-phosphate <=> ADP + D-Fructose 1,6-bisphosphate (R13203, EC 2.7.1.56). Catalysed by 1-phosphofructokinase: fruK (AWR26_08430).
  D-Mannose <=> D-Mannose 6-phosphate. Protein N(pi)-phospho-L-histidine + D-Mannose <=> Protein histidine + D-Mannose 6-phosphate (R02630, EC 2.7.1.191). Catalysed by mannose PTS system EIIAB component: manX (AWR26_10600); mannose PTS system EIIC component: AWR26_10595; mannose PTS system EIID component: AWR26_10590.
  D-Fructose <=> D-Fructose 1-phosphate. Protein N(pi)-phospho-L-histidine + D-Fructose <=> Protein histidine + D-Fructose 1-phosphate (R03232, EC 2.7.1.202). Catalysed by fructose PTS system EIIA component: AWR26_05485; fructose PTS system EIIB component: AWR26_05490; fructose PTS system EIIBC or EIIC component: AWR26_05495, fruA (AWR26_08435).
  alpha-D-Glucose <=> beta-D-Glucose (R01602, EC 5.1.3.3). Catalysed by aldose 1-epimerase: galM.
  beta-D-Glucose <=> beta-D-Glucose 6-phosphate. ATP + beta-D-Glucose <=> ADP + beta-D-Glucose 6-phosphate (R01600, EC 2.7.1.2). Catalysed by glucokinase: glk.
  alpha-D-Glucose 6-phosphate <=> alpha-D-Glucose. Protein N(pi)-phospho-L-histidine + D-Glucose <=> Protein histidine + alpha-D-Glucose 6-phosphate (R02738, EC 2.7.1.199). Catalysed by sugar PTS system EIIA component: crr (AWR26_07185); glucose PTS system EIICB or EIICBA component: ptsG (AWR26_15435); maltose/glucose PTS system EIICB component: AWR26_06780, AWR26_13965; glucose PTS system EIICBA or EIICB component: AWR26_18840.
  CTP <=> CMP. CTP + H2O <=> CMP + Diphosphate (R00515, EC 3.6.1.65, 3.6.1.9, 3.6.1.-). Catalysed by nucleoside triphosphate diphosphatase: mazG; nucleoside triphosphate pyrophosphatase: maf (AWR26_02400); (d)CTP diphosphatase: AWR26_14900.
  CMP <=> Cytosine. CMP + H2O <=> Cytosine + D-Ribose 5-phosphate (R00510, EC 3.2.2.10). Catalysed by pyrimidine/purine-5'-nucleotide nucleosidase: AWR26_20405.
  CMP <=> Cytidine. CMP + H2O <=> Cytidine + Orthophosphate (R00511, EC 3.1.3.5, 3.1.3.-). Catalysed by 5'-nucleotidase: AWR26_17745; 5'/3'-nucleotidase: surE; pyrimidine 5'-nucleotidase: yjjG (AWR26_21515); 5'-nucleotidase / UDP-sugar diphosphatase: AWR26_18960.
  Cytidine <=> Uridine. Cytidine + H2O <=> Uridine + Ammonia (R01878, EC 3.5.4.5). Catalysed by cytidine deaminase: cdd (AWR26_08515).
  Uridine <=> Uracil. Uridine + H2O <=> Uracil + D-Ribose (R01080, EC 3.2.2.3, 3.2.2.8). Catalysed by non-specific riboncleoside hydrolase: rihC (AWR26_21285).
  Uracil <=> Cytosine. Cytosine + H2O <=> Uracil + Ammonia (R00974, EC 3.5.4.1). Catalysed by cytosine/creatinine deaminase: AWR26_01860, codA (AWR26_07790).
  Cytidine <=> Cytosine. Cytidine + H2O <=> Cytosine + D-Ribose (R02137, EC 3.2.2.8). Catalysed by non-specific riboncleoside hydrolase: rihC.
  Cytidine <=> Cytosine. Cytidine + Orthophosphate <=> Cytosine + alpha-D-Ribose 1-phosphate (R02296, EC 2.4.2.2). Catalysed by purine/pyrimidine-nucleoside phosphorylase: ppnP.
  CMP <=> Cytidine. ATP + Cytidine <=> ADP + CMP (R00513, EC 2.7.1.48). Catalysed by uridine kinase: udk (AWR26_08825).
  CMP <=> Cytidine. UTP + Cytidine <=> UDP + CMP (R00516). Catalysed by uridine kinase: udk.
  CMP <=> Cytidine. GTP + Cytidine <=> GDP + CMP (R00517, EC 2.7.1.48). Catalysed by uridine kinase: udk.
  CMP <=> Cytidine. dATP + Cytidine <=> dADP + CMP (R01548). Catalysed by uridine kinase: udk.
  CMP <=> Cytidine. dGTP + Cytidine <=> dGDP + CMP (R02091). Catalysed by uridine kinase: udk.
  CMP <=> Cytidine. dCTP + Cytidine <=> dCDP + CMP (R02371). Catalysed by uridine kinase: udk.
  CMP <=> Cytidine. dUTP + Cytidine <=> dUDP + CMP (R02372). Catalysed by uridine kinase: udk.
  CDP <=> CMP. ATP + CMP <=> ADP + CDP (R00512, EC 2.7.4.25). Catalysed by CMP/dCMP kinase: cmk (AWR26_16435).
  dCTP <=> dCMP. dCTP + H2O <=> dCMP + Diphosphate (R01668, EC 3.6.1.65). Catalysed by (d)CTP diphosphatase: AWR26_14900.
  dCTP <=> dUTP. dCTP + H2O <=> dUTP + Ammonia (R02325, EC 3.5.4.13). Catalysed by dCTP deaminase: dcd (AWR26_08830).
  dUDP <=> dUMP. ATP + dUMP <=> ADP + dUDP (R02098, EC 2.7.4.9). Catalysed by dTMP kinase: AWR26_15450.
  dUTP <=> UTP. UTP + Formate <=> dUTP + CO2 + H2O (R11635, EC 1.1.98.6). Catalysed by ribonucleoside-triphosphate reductase (formate): nrdD.
  CTP <=> dCTP. CTP + Formate <=> dCTP + CO2 + H2O (R11636, EC 1.1.98.6). Catalysed by ribonucleoside-triphosphate reductase (formate): nrdD.
  D-Lysine <=> 6-Amino-2-oxohexanoate. D-Lysine + 2-Oxo acid <=> 6-Amino-2-oxohexanoate + D-Amino acid (R02851, EC 2.6.1.21). Catalysed by D-alanine transaminase: AWR26_19725.
  L-Serine <=> D-Serine (R00589, EC 5.1.1.10). Catalysed by amino-acid racemase: AWR26_04525.
  D-Serine <=> Pyruvate. D-Serine <=> Pyruvate + Ammonia (R00221, EC 4.3.1.18). Catalysed by D-serine dehydratase: AWR26_00095.
  L-Serine <=> Dehydroalanine. L-Serine <=> Dehydroalanine + H2O (R00590, EC 4.3.1.17). Catalysed by L-serine dehydratase: sdaA, AWR26_20415.
  L-Serine <=> L-Cysteine. L-Serine + Hydrogen sulfide <=> L-Cysteine + H2O (R00891, EC 4.2.1.22). Catalysed by cystathionine beta-synthase: AWR26_04440, AWR26_22585.
  L-Serine <=> 5,10-Methylenetetrahydromethanopterin. L-Serine + 5,6,7,8-Tetrahydromethanopterin <=> 5,10-Methylenetetrahydromethanopterin + Glycine + H2O (R09099, EC 2.1.2.1). Catalysed by glycine hydroxymethyltransferase: glyA.
  D-Glycerate <=> 2-Hydroxy-3-oxopropanoate. D-Glycerate + NAD+ <=> 2-Hydroxy-3-oxopropanoate + NADH + H+ (R01745, EC 1.1.1.60). Catalysed by 2-hydroxy-3-oxopropionate reductase: garR (AWR26_02895).
  D-Glycerate <=> 2-Hydroxy-3-oxopropanoate. D-Glycerate + NADP+ <=> 2-Hydroxy-3-oxopropanoate + NADPH + H+ (R01747, EC 1.1.1.60). Catalysed by 2-hydroxy-3-oxopropionate reductase: garR.
  Chitin <=> N-Acetyl-D-glucosamine. Chitin + H2O <=> N-Acetyl-D-glucosamine + Chitin (R01206, EC 3.2.1.14). Catalysed by chitinase: AWR26_23565.
  Chitin <=> Chitobiose. Chitin + H2O <=> Chitobiose + Chitin (R02334, EC 3.2.1.14). Catalysed by chitinase: AWR26_23565.
  Chitobiose <=> N-Acetyl-D-glucosamine. Chitobiose + H2O <=> 2 N-Acetyl-D-glucosamine (R00022, EC 3.2.1.52). Catalysed by beta-N-acetylhexosaminidase: nagZ (AWR26_15405); hexosaminidase: AWR26_17710.
  Uroporphyrinogen I <=> Coproporphyrinogen I. Uroporphyrinogen I <=> Coproporphyrinogen I + 4 CO2 (R04972, EC 4.1.1.37). Catalysed by uroporphyrinogen decarboxylase: hemE.
  Heme <=> Heme O. Heme + H2O + trans,trans-Farnesyl diphosphate <=> Heme O + Diphosphate (R07411, EC 2.5.1.141). Catalysed by heme o synthase: cyoE (AWR26_19305).
  Hydroxyproline <=> L-1-Pyrroline-3-hydroxy-5-carboxylate. Hydroxyproline + NAD+ <=> L-1-Pyrroline-3-hydroxy-5-carboxylate + NADH + H+ (R03291, EC 1.5.1.2). Catalysed by pyrroline-5-carboxylate reductase: AWR26_15150, proC.
  Hydroxyproline <=> L-1-Pyrroline-3-hydroxy-5-carboxylate. Hydroxyproline + NADP+ <=> L-1-Pyrroline-3-hydroxy-5-carboxylate + NADPH + H+ (R03293, EC 1.5.1.2). Catalysed by pyrroline-5-carboxylate reductase: AWR26_15150, proC.
  alpha-D-Ribose 1-phosphate <=> D-Ribose 5-phosphate (R01057, EC 5.4.2.2, 5.4.2.7). Catalysed by phosphoglucomutase: pgm; phosphopentomutase: deoB (AWR26_21470).
  UMP <=> UTP. UTP + H2O <=> UMP + Diphosphate (R00662, EC 3.6.1.9, 3.6.1.-). Catalysed by nucleoside triphosphate diphosphatase: mazG; nucleoside triphosphate pyrophosphatase: maf; UTP pyrophosphatase: AWR26_03060.
  UMP <=> Uridine. UMP + H2O <=> Uridine + Orthophosphate (R00963, EC 3.1.3.5, 3.1.3.-). Catalysed by 5'-nucleotidase: AWR26_17745; 5'/3'-nucleotidase: surE; pyrimidine 5'-nucleotidase: yjjG; 5'-nucleotidase / UDP-sugar diphosphatase: AWR26_18960.
  UMP <=> Uracil. UMP + Diphosphate <=> Uracil + 5-Phospho-alpha-D-ribose 1-diphosphate (R00966, EC 2.4.2.9). Catalysed by uracil phosphoribosyltransferase: upp (AWR26_06940).
  UMP <=> Uridine. UTP + Uridine <=> UDP + UMP (R00967). Catalysed by uridine kinase: udk.
  UMP <=> Uridine. GTP + Uridine <=> GDP + UMP (R00968, EC 2.7.1.48). Catalysed by uridine kinase: udk.
  UMP <=> Uridine. ITP + Uridine <=> IDP + UMP (R00970). Catalysed by uridine kinase: udk.
  UMP <=> Uridine. dGTP + Uridine <=> dGDP + UMP (R01880). Catalysed by uridine kinase: udk.
  UMP <=> Uridine. dTTP + Uridine <=> dTDP + UMP (R02097). Catalysed by uridine kinase: udk.
  UMP <=> Uridine. dCTP + Uridine <=> dCDP + UMP (R02327). Catalysed by uridine kinase: udk.
  UMP <=> Uridine. dUTP + Uridine <=> dUDP + UMP (R02332). Catalysed by uridine kinase: udk.
  UMP <=> Uracil. UMP + H2O <=> Uracil + D-Ribose 5-phosphate (R12955, EC 3.2.2.10). Catalysed by pyrimidine/purine-5'-nucleotide nucleosidase: AWR26_20405.
  Riboflavin <=> FMN. FMN + H2O <=> Riboflavin + Orthophosphate (R00548, EC 3.1.3.102, 3.1.3.2). Catalysed by acid phosphatase (class B): aphA (AWR26_23655); acid phosphatase (class A): AWR26_14925; FMN hydrolase / 5-amino-6-(5-phospho-D-ribitylamino)uracil phosphatase: yigB.
  Thiamin diphosphate <=> Thiamin monophosphate. Thiamin diphosphate + H2O <=> Thiamin monophosphate + Orthophosphate (R00615, EC 3.6.1.-). Catalysed by ribosome biogenesis GTPase / thiamine phosphate phosphatase: rsgA.
  Thiamin diphosphate <=> Thiamin triphosphate. Thiamin diphosphate + ADP <=> Thiamin triphosphate + AMP (R11319, EC 2.7.4.3). Catalysed by adenylate kinase: adk.
  Inositol 1-phosphate <=> myo-Inositol. Inositol 1-phosphate + H2O <=> myo-Inositol + Orthophosphate (R01185, EC 3.1.3.25). Catalysed by myo-inositol-1(or 4)-monophosphatase: suhB, AWR26_23560.
  Menaquinone <=> Menaquinol. Menaquinone + H+ + NADH <=> Menaquinol + NAD+ (R02964, EC 1.6.5.2). Catalysed by NAD(P)H dehydrogenase (quinone): AWR26_05180, AWR26_21820; NAD(P)H dehydrogenase (quinone): wrbA (AWR26_15895), AWR26_21940; NAD(P)H dehydrogenase (quinone): AWR26_22705.
  2-Polyprenyl-6-methoxyphenol <=> 2-Polyprenyl-6-methoxy-1,4-benzoquinone. 2-Polyprenyl-6-methoxyphenol + Oxygen <=> 2-Polyprenyl-6-methoxy-1,4-benzoquinone + H2O (R08773, EC 1.14.13.-). Catalysed by 2-octaprenyl-6-methoxyphenol hydroxylase: ubiH.
  2-Polyprenyl-6-methoxy-1,4-benzoquinone <=> 2-Polyprenyl-3-methyl-6-methoxy-1,4-benzoquinone. 2-Polyprenyl-6-methoxy-1,4-benzoquinone + S-Adenosyl-L-methionine <=> 2-Polyprenyl-3-methyl-6-methoxy-1,4-benzoquinone + S-Adenosyl-L-homocysteine (R08774). Catalysed by demethylmenaquinone methyltransferase / 2-methoxy-6-polyprenyl-1,4-benzoquinol methylase: ubiE.
  2-Polyprenyl-3-methyl-6-methoxy-1,4-benzoquinone <=> 2-Polyprenyl-3-methyl-5-hydroxy-6-methoxy-1,4-benzoquinone. 2-Polyprenyl-3-methyl-6-methoxy-1,4-benzoquinone + Reduced acceptor + Oxygen <=> 2-Polyprenyl-3-methyl-5-hydroxy-6-methoxy-1,4-benzoquinone + Acceptor + H2O (R08775, EC 1.14.13.-). Catalysed by 3-demethoxyubiquinol 3-hydroxylase: ubiF.
  Links Ubiquinol and Ubiquinone. 2 Ubiquinol + Oxygen + 4 H+ <=> 2 Ubiquinone + 2 H2O + 4 H+ (R11325, EC 7.1.1.7). Catalysed by cytochrome bd ubiquinol oxidase subunit I: AWR26_11210, AWR26_12525, cydA (AWR26_17555); cytochrome bd ubiquinol oxidase subunit II: cydB (AWR26_11205), cydB (AWR26_12520), cydB (AWR26_17550).
  Links Ubiquinol and Ubiquinone. 2 Ubiquinol + Oxygen + 8 H+ <=> 2 Ubiquinone + 2 H2O + 8 H+ (R11335, EC 7.1.1.3). Catalysed by cytochrome o ubiquinol oxidase subunit II: cyoA (AWR26_19285); cytochrome o ubiquinol oxidase subunit I: cyoB (AWR26_19290).
  L-Homocysteine <=> L-Methionine. S-Methyl-L-methionine + L-Homocysteine <=> 2 L-Methionine (R11063, EC 2.1.1.10). Catalysed by homocysteine S-methyltransferase: mmuM (AWR26_22190).
  meso-2,6-Diaminoheptanedioate <=> UDP-N-acetylmuramoyl-L-alanyl-gamma-D-glutamyl-meso-2,6-diaminopimelate. ATP + UDP-N-acetylmuramoyl-L-alanyl-D-glutamate + meso-2,6-Diaminoheptanedioate <=> ADP + Orthophosphate + UDP-N-acetylmuramoyl-L-alanyl-gamma-D-glutamyl-meso-2,6-diaminopimelate (R02788, EC 6.3.2.13). Catalysed by UDP-N-acetylmuramoyl-L-alanyl-D-glutamate--2,6-diaminopimelate ligase: murE (AWR26_21050).
  UDP-N-acetylmuramoyl-L-alanyl-gamma-D-glutamyl-meso-2,6-diaminopimelate <=> UDP-N-acetylmuramoyl-L-alanyl-D-glutamyl-6-carboxy-L-lysyl-D-alanyl-D-alanine. ATP + UDP-N-acetylmuramoyl-L-alanyl-gamma-D-glutamyl-meso-2,6-diaminopimelate + D-Alanyl-D-alanine <=> ADP + Orthophosphate + UDP-N-acetylmuramoyl-L-alanyl-D-glutamyl-6-carboxy-L-lysyl-D-alanyl-D-alanine (R04617, EC 6.3.2.10). Catalysed by UDP-N-acetylmuramoyl-tripeptide--D-alanyl-D-alanine ligase: murF (AWR26_21045).
  UDP-N-acetylmuramoyl-L-alanyl-D-glutamyl-6-carboxy-L-lysyl-D-alanyl-D-alanine <=> Undecaprenyl-diphospho-N-acetylmuramoyl-L-alanyl-D-glutamyl-meso-2,6-diaminopimeloyl-D-alanyl-D-alanine. UDP-N-acetylmuramoyl-L-alanyl-D-glutamyl-6-carboxy-L-lysyl-D-alanyl-D-alanine + di-trans,poly-cis-Undecaprenyl phosphate <=> UMP + Undecaprenyl-diphospho-N-acetylmuramoyl-L-alanyl-D-glutamyl-meso-2,6-diaminopimeloyl-D-alanyl-D-alanine (R05630, EC 2.7.8.13). Catalysed by phospho-N-acetylmuramoyl-pentapeptide-transferase: mraY (AWR26_21040).
  Undecaprenyl-diphospho-N-acetylmuramoyl-L-alanyl-D-glutamyl-meso-2,6-diaminopimeloyl-D-alanyl-D-alanine <=> Undecaprenyl-diphospho-N-acetylmuramoyl-(N-acetylglucosamine)-L-alanyl-D-glutamyl-meso-2,6-diaminopimeloyl-D-alanyl-D-alanine. Undecaprenyl-diphospho-N-acetylmuramoyl-L-alanyl-D-glutamyl-meso-2,6-diaminopimeloyl-D-alanyl-D-alanine + UDP-N-acetyl-alpha-D-glucosamine <=> Undecaprenyl-diphospho-N-acetylmuramoyl-(N-acetylglucosamine)-L-alanyl-D-glutamyl-meso-2,6-diaminopimeloyl-D-alanyl-D-alanine + UDP (R05032, EC 2.4.1.227). Catalysed by UDP-N-acetylglucosamine--N-acetylmuramyl-(pentapeptide) pyrophosphoryl-undecaprenol N-acetylglucosamine transferase: murG (AWR26_21025).
  UDP-glucose <=> D-Glucose 1-phosphate. UDP-glucose + H2O <=> UMP + D-Glucose 1-phosphate (R00287, EC 3.6.1.9). Catalysed by nucleoside triphosphate diphosphatase: mazG.
  Sucrose <=> D-Glucose + D-Fructose. Sucrose + H2O <=> D-Fructose + D-Glucose (R00801, EC 3.2.1.20, 3.2.1.26). Catalysed by alpha-glucosidase: AWR26_17050, malZ (AWR26_19540); beta-fructofuranosidase: AWR26_04875, AWR26_04885, AWR26_05750.
  alpha,alpha-Trehalose <=> D-Glucose. alpha,alpha-Trehalose + H2O <=> 2 D-Glucose (R00010, EC 3.2.1.28). Catalysed by alpha,alpha-trehalase: AWR26_01080, AWR26_10745.
  UDP-glucose <=> alpha,alpha'-Trehalose 6-phosphate. UDP-glucose + alpha-D-Glucose 6-phosphate <=> UDP + alpha,alpha'-Trehalose 6-phosphate (R02737, EC 2.4.1.15). Catalysed by trehalose 6-phosphate synthase: otsA (AWR26_10140), AWR26_13775.
  alpha,alpha'-Trehalose 6-phosphate <=> D-Glucose. H2O + alpha,alpha'-Trehalose 6-phosphate <=> D-Glucose + D-Glucose 6-phosphate (R00837, EC 3.2.1.122, 3.2.1.93). Catalysed by trehalose-6-phosphate hydrolase: treC (AWR26_22470); maltose-6'-phosphate glucosidase: AWR26_00075, AWR26_06775.
  alpha,alpha'-Trehalose 6-phosphate <=> alpha,alpha-Trehalose. alpha,alpha'-Trehalose 6-phosphate + H2O <=> alpha,alpha-Trehalose + Orthophosphate (R02778, EC 3.1.3.12). Catalysed by trehalose 6-phosphate phosphatase: otsB (AWR26_10135).
  UDP-glucose <=> Cellulose. UDP-glucose + Cellulose <=> UDP + Cellulose (R02889, EC 2.4.1.12). Catalysed by cellulose synthase (UDP-forming): bcsA (AWR26_00945), bcsA (AWR26_00995), bcsA (AWR26_04415).
  Cellobiose <=> D-Glucose. Cellobiose + H2O <=> 2 D-Glucose (R00306, EC 3.2.1.21). Catalysed by beta-glucosidase: bglX.
  Cellodextrin <=> Cellobiose. Cellodextrin + (n-2) H2O <=> (n-2) D-Glucose + Cellobiose (R02887, EC 3.2.1.21). Catalysed by beta-glucosidase: bglX.
  beta-D-Glucoside <=> D-Glucose. beta-D-Glucoside + H2O <=> D-Glucose + ROH (R03527, EC 3.2.1.21). Catalysed by beta-glucosidase: bglX.
  D-Glucuronolactone <=> D-Glucarate. D-Glucuronolactone + NAD+ + 2 H2O <=> D-Glucarate + NADH + H+ (R02957, EC 1.2.1.3). Catalysed by aldehyde dehydrogenase (NAD+): AWR26_13385.
  D-Glucarate <=> 5-Dehydro-4-deoxy-D-glucarate. D-Glucarate <=> 5-Dehydro-4-deoxy-D-glucarate + H2O (R02752, EC 4.2.1.40). Catalysed by glucarate dehydratase: gudD (AWR26_20365).
  5-Dehydro-4-deoxy-D-glucarate <=> 2-Hydroxy-3-oxopropanoate. 5-Dehydro-4-deoxy-D-glucarate <=> Pyruvate + 2-Hydroxy-3-oxopropanoate (R02754, EC 4.1.2.20). Catalysed by 2-dehydro-3-deoxyglucarate aldolase: garL.
  D-Glucarate <=> 2-Dehydro-3-deoxy-D-glucarate. D-Glucarate <=> 2-Dehydro-3-deoxy-D-glucarate + H2O (R08056, EC 4.2.1.40). Catalysed by glucarate dehydratase: gudD.
  L-Gulonate <=> D-Fructuronate. L-Gulonate + NAD+ <=> D-Fructuronate + NADH + H+ (R10848, EC 1.1.1.380). Catalysed by L-gulonate 5-dehydrogenase: AWR26_13650.
  3-Dehydro-L-gulonate <=> (4R,5S)-4,5,6-Trihydroxy-2,3-dioxohexanoate. 3-Dehydro-L-gulonate + NAD+ <=> (4R,5S)-4,5,6-Trihydroxy-2,3-dioxohexanoate + NADH + H+ (R02637, EC 1.1.1.130). Catalysed by 3-dehydro-L-gulonate 2-dehydrogenase: yiaK (AWR26_18130).
  3-Dehydro-L-gulonate <=> (4R,5S)-4,5,6-Trihydroxy-2,3-dioxohexanoate. 3-Dehydro-L-gulonate + NADP+ <=> (4R,5S)-4,5,6-Trihydroxy-2,3-dioxohexanoate + NADPH + H+ (R02639, EC 1.1.1.130). Catalysed by 3-dehydro-L-gulonate 2-dehydrogenase: yiaK.
  3-Dehydro-L-gulonate <=> 3-Dehydro-L-gulonate 6-phosphate. 3-Dehydro-L-gulonate + ATP <=> 3-Dehydro-L-gulonate 6-phosphate + ADP (R07127, EC 2.7.1.53). Catalysed by L-xylulokinase: AWR26_18110.
  L-Xylulose <=> L-Xylulose 5-phosphate. ATP + L-Xylulose <=> ADP + L-Xylulose 5-phosphate (R01901, EC 2.7.1.53). Catalysed by L-xylulokinase: AWR26_18110.
  L-Xylulose <=> L-Xylulose 1-phosphate. ATP + L-Xylulose <=> ADP + L-Xylulose 1-phosphate (R01902, EC 2.7.1.5). Catalysed by rhamnulokinase: rhaB (AWR26_25865).
  L-Xylulose 1-phosphate <=> Glycolaldehyde. L-Xylulose 1-phosphate <=> Glycerone phosphate + Glycolaldehyde (R01785, EC 4.1.2.19). Catalysed by rhamnulose-1-phosphate aldolase: rhaD (AWR26_25875).
  L-Arabinose <=> L-Ribulose (R01761, EC 5.3.1.4). Catalysed by L-arabinose isomerase: araA (AWR26_21155).
  O-Succinyl-L-homoserine <=> 2-Oxobutanoate. O-Succinyl-L-homoserine + H2O <=> 2-Oxobutanoate + Succinate + Ammonia (R00999, EC 2.5.1.48). Catalysed by cystathionine gamma-synthase: metB.
  O-Succinyl-L-homoserine <=> L-Homocysteine. O-Succinyl-L-homoserine + Hydrogen sulfide <=> L-Homocysteine + Succinate (R01288, EC 2.5.1.48). Catalysed by cystathionine gamma-synthase: metB.
  Indolepyruvate <=> Indole-3-acetaldehyde. Indolepyruvate <=> Indole-3-acetaldehyde + CO2 (R01974, EC 4.1.1.74). Catalysed by indolepyruvate decarboxylase: AWR26_07600.
  Indole-3-acetaldehyde <=> Indole-3-acetate. Indole-3-acetaldehyde + NAD+ + H2O <=> Indole-3-acetate + NADH + H+ (R02678, EC 1.2.1.3). Catalysed by aldehyde dehydrogenase (NAD+): AWR26_13385.
  (Indol-3-yl)acetamide <=> Indole-3-acetate. (Indol-3-yl)acetamide + H2O <=> Indole-3-acetate + Ammonia (R03096, EC 3.5.1.4). Catalysed by amidase: AWR26_07355, AWR26_13260.
  3-Hydroxyanthranilate <=> Cinnavalininate. 2 3-Hydroxyanthranilate + 4 Oxygen <=> Cinnavalininate + 2 Superoxide + 2 Hydrogen peroxide + 2 H+ (R02670, EC 1.11.1.21, 1.11.1.6). Catalysed by catalase: AWR26_12325, katE (AWR26_14835); catalase-peroxidase: katG.
  Nicotinate D-ribonucleotide <=> Nicotinate. Nicotinate D-ribonucleotide + Diphosphate + ADP + Orthophosphate <=> Nicotinate + 5-Phospho-alpha-D-ribose 1-diphosphate + ATP + H2O + H+ (R01724, EC 6.3.4.21). Catalysed by nicotinate phosphoribosyltransferase: pncB (AWR26_16330).
  Nicotinate <=> Nicotinamide. Nicotinamide + H2O <=> Nicotinate + Ammonia (R01268, EC 3.5.1.19). Catalysed by nicotinamidase/pyrazinamidase: pncA (AWR26_14945).
  Nicotinate D-ribonucleotide <=> Deamino-NAD+. Deamino-NAD+ + H2O <=> AMP + Nicotinate D-ribonucleotide (R03004, EC 3.6.1.22, 3.6.1.9). Catalysed by NAD+ diphosphatase: nudC (AWR26_25330); nucleoside triphosphate diphosphatase: mazG.
  Nicotinate D-ribonucleotide <=> Nicotinate D-ribonucleoside. Nicotinate D-ribonucleotide + H2O <=> Nicotinate D-ribonucleoside + Orthophosphate (R03346, EC 3.1.3.5). Catalysed by 5'-nucleotidase: AWR26_17745; 5'/3'-nucleotidase: surE; 5'-nucleotidase / UDP-sugar diphosphatase: AWR26_18960.
  Nicotinate D-ribonucleoside <=> Nicotinate. Nicotinate D-ribonucleoside + Orthophosphate <=> Nicotinate + alpha-D-Ribose 1-phosphate + H+ (R02295, EC 2.4.2.1). Catalysed by purine-nucleoside phosphorylase: deoD.
  NAD+ <=> NADP+. ATP + NAD+ <=> ADP + NADP+ (R00104, EC 2.7.1.23). Catalysed by NAD+ kinase: nadK (AWR26_06240).
  NAD+ <=> NADP+. NADPH + NAD+ <=> NADP+ + NADH (R00112, EC 1.6.1.1). Catalysed by NAD(P) transhydrogenase: sthA (AWR26_25535).
  NAD+ <=> Nicotinamide. NAD+ + Histone N6-acetyl-L-lysine + H2O <=> Nicotinamide + Histone-L-lysine + O-Acetyl-ADP-ribose + H+ (R10633, EC 2.3.1.286). Catalysed by NAD-dependent protein deacetylase/lipoamidase: cobB (AWR26_15340).
  NAD+ <=> Nicotinamide. NAD+ + Protein N6-acetyl-L-lysine + H2O <=> Nicotinamide + Protein lysine + O-Acetyl-ADP-ribose + H+ (R10634, EC 2.3.1.286). Catalysed by NAD-dependent protein deacetylase/lipoamidase: cobB.
  NAD+ <=> NADP+. NADPH + NAD+ + H+ <=> NADP+ + NADH + H+ (R13176, EC 7.1.1.1). Catalysed by proton-translocating NAD(P)+ transhydrogenase subunit alpha: pntA (AWR26_13890); proton-translocating NAD(P)+ transhydrogenase subunit beta: pntB (AWR26_13885).
  dGDP <=> dGTP. dGTP + Pyruvate <=> dGDP + Phosphoenolpyruvate (R01858, EC 2.7.1.40). Catalysed by pyruvate kinase: pyk, pykF.
  dGDP <=> dGMP. ATP + dGMP <=> ADP + dGDP (R02090, EC 2.7.4.8). Catalysed by guanylate kinase: gmk.
  dCDP <=> dCMP. ATP + dCMP <=> ADP + dCDP (R01665, EC 2.7.4.25). Catalysed by CMP/dCMP kinase: cmk.
  (Alginate)n <=> Oligouronide with 4-deoxy-alpha-L-erythro-hex-4-enopyranuronosyl group (R03706, EC 4.2.2.3). Catalysed by poly(beta-D-mannuronate) lyase: AWR26_12900.
  2-(alpha-D-Mannosyl)-3-phosphoglycerate <=> 2-O-(alpha-D-Mannosyl)-D-glycerate. 2-(alpha-D-Mannosyl)-3-phosphoglycerate + H2O <=> 2-O-(alpha-D-Mannosyl)-D-glycerate + Orthophosphate (R05790, EC 3.1.3.70). Catalysed by mannosyl-3-phosphoglycerate phosphatase: AWR26_09475, AWR26_09840.
  L-Alanine <=> D-Alanine (R00401, EC 5.1.1.1). Catalysed by alanine racemase: dadX (AWR26_10715), alr (AWR26_23665).
  Formate <=> CO2. Formate + NAD+ <=> H+ + CO2 + NADH (R00519, EC 1.17.1.9). Catalysed by formate dehydrogenase major subunit: fdnG (AWR26_25935); formate dehydrogenase iron-sulfur subunit: fdxH (AWR26_25940); formate dehydrogenase subunit gamma: fdoI (AWR26_25945).
  Formate <=> Oxalate. Oxalate <=> Formate + CO2 (R00522, EC 4.1.1.2). Catalysed by oxalate decarboxylase: AWR26_00145.
  L-Citrulline <=> L-Arginine. L-Arginine + H2O <=> L-Citrulline + Ammonia (R00552, EC 3.5.3.6). Catalysed by arginine deiminase: arcA (AWR26_22415).
  4-Guanidinobutanamide <=> 4-Guanidinobutanoate. 4-Guanidinobutanamide + H2O <=> 4-Guanidinobutanoate + Ammonia (R03180, EC 3.5.1.4). Catalysed by amidase: AWR26_07355, AWR26_13260.
  4-Guanidinobutanoate <=> 4-Aminobutanoate. 4-Guanidinobutanoate + H2O <=> 4-Aminobutanoate + Urea (R01990, EC 3.5.3.7). Catalysed by guanidinobutyrase: speB (AWR26_06150).
  L-Arginine <=> D-Arginine (R00567, EC 5.1.1.10). Catalysed by amino-acid racemase: AWR26_04525.
  D-Arginine <=> 5-Guanidino-2-oxopentanoate. D-Arginine + 2-Oxo acid <=> 5-Guanidino-2-oxopentanoate + D-Amino acid (R02924, EC 2.6.1.21). Catalysed by D-alanine transaminase: AWR26_19725.
  Indole <=> L-Tryptophan. L-Serine + Indole <=> L-Tryptophan + H2O (R00674, EC 4.2.1.20). Catalysed by tryptophan synthase alpha chain: trpA; tryptophan synthase beta chain: trpB.
  3-Dehydroshikimate <=> Shikimate. Shikimate + PQQ <=> 3-Dehydroshikimate + PQQH2 (R02415, EC 1.1.5.8). Catalysed by quinate dehydrogenase (quinone): AWR26_12245.
  Pyridoxal phosphate <=> Pyridoxamine phosphate. Pyridoxamine phosphate + H2O + Oxygen <=> Pyridoxal phosphate + Ammonia + Hydrogen peroxide (R00277, EC 1.4.3.5). Catalysed by pyridoxamine 5'-phosphate oxidase: pdxH.
  Pyridoxamine phosphate <=> Pyridoxamine. ATP + Pyridoxamine <=> ADP + Pyridoxamine phosphate (R02493, EC 2.7.1.35). Catalysed by pyridoxine kinase: pdxK, pdxY.
  D-Glucono-1,5-lactone <=> D-Glucose. D-Glucose + Ubiquinone <=> D-Glucono-1,5-lactone + Ubiquinol (R06620, EC 1.1.5.2). Catalysed by quinoprotein glucose dehydrogenase: AWR26_20850.
  D-Gluconic acid <=> 6-Phospho-D-gluconate. ATP + D-Gluconic acid <=> ADP + 6-Phospho-D-gluconate (R01737, EC 2.7.1.12). Catalysed by gluconokinase: gntK (AWR26_01605), AWR26_21255.
  2-Dehydro-3-deoxy-D-gluconate <=> (4S)-4,6-Dihydroxy-2,5-dioxohexanoate. 2-Dehydro-3-deoxy-D-gluconate + NAD+ <=> (4S)-4,6-Dihydroxy-2,5-dioxohexanoate + NADH + H+ (R01542, EC 1.1.1.127). Catalysed by 2-dehydro-3-deoxy-D-gluconate 5-dehydrogenase: kduD (AWR26_04485), kduD (AWR26_14805).
